A KEGG organism pathway
Organism: Brevibacillus laterosporus (Prokaryotes > Bacteria > Bacilli > Brevibacillus) (part 2 of 2)
The steps and any description are KEGG's general ones. This genome's genes are matched to them by orthology.

[Further reactions]
* Acetaldehyde <=> Acetate. Acetaldehyde + NADP+ + H2O <=> Acetate + NADPH + H+ (R00711, EC 1.2.1.-). Catalysed by aldehyde dehydrogenase: BRLA_c027890.
* Glycolate <=> Glyoxylate. Glycolate + NAD+ <=> Glyoxylate + NADH + H+ (R00717, EC 1.1.1.26). Catalysed by glyoxylate reductase: BRLA_c040950.
* (S)-Malate <=> Glyoxylate. (S)-Malate + CoA <=> Acetyl-CoA + H2O + Glyoxylate (R00472, EC 2.3.3.9). Catalysed by malate synthase: BRLA_c000330.
* Pyruvate <=> Phosphoenolpyruvate. ATP + Pyruvate <=> ADP + Phosphoenolpyruvate (R00200, EC 2.7.1.40). Catalysed by pyruvate kinase: BRLA_c009090.
* Phosphoenolpyruvate <=> 3-Phosphonopyruvate (R00661, EC 5.4.2.9). Catalysed by phosphoenolpyruvate phosphomutase: BRLA_c034010.
* 3-Phosphonopyruvate <=> Phosphonoacetaldehyde. 3-Phosphonopyruvate <=> Phosphonoacetaldehyde + CO2 (R04053, EC 4.1.1.82). Catalysed by phosphonopyruvate decarboxylase: BRLA_c034000.
* Pyruvate <=> Acetyl-CoA. Pyruvate + CoA + NAD+ <=> Acetyl-CoA + CO2 + NADH + H+ (R00209, EC 1.2.1.104). Catalysed by pyruvate dehydrogenase E1 component subunit alpha: BRLA_c029060; pyruvate dehydrogenase E1 component subunit beta: BRLA_c029050; dihydrolipoyl dehydrogenase: BRLA_c017230, BRLA_c019060, BRLA_c029030; pyruvate dehydrogenase E2 component (dihydrolipoyllysine-residue acetyltransferase): BRLA_c019050, BRLA_c029040.
* Pyruvate <=> Acetyl-CoA. Acetyl-CoA + Formate <=> CoA + Pyruvate (R00212, EC 2.3.1.54). Catalysed by formate C-acetyltransferase: BRLA_c010330.
* (S)-3-Hydroxybutanoyl-CoA <=> Acetoacetyl-CoA. (S)-3-Hydroxybutanoyl-CoA + NADP+ <=> Acetoacetyl-CoA + NADPH + H+ (R01976, EC 1.1.1.157). Catalysed by 3-hydroxybutyryl-CoA dehydrogenase: BRLA_c044720.
* L-Glutamate <=> L-Glutamine. 2 L-Glutamate + NADP+ <=> L-Glutamine + 2-Oxoglutarate + NADPH + H+ (R00114, EC 1.4.1.13). Catalysed by glutamate synthase (NADPH) large chain: BRLA_c007370.
* L-Glutamate <=> 2-Oxoglutarate. L-Glutamate + NAD+ + H2O <=> 2-Oxoglutarate + Ammonia + NADH + H+ (R00243, EC 1.4.1.2). Catalysed by glutamate dehydrogenase: rocG_1 (BRLA_c018650), rocG_2 (BRLA_c026000).
* 2-Oxoglutarate <=> Succinyl-CoA. 2-Oxoglutarate + CoA + NAD+ <=> Succinyl-CoA + CO2 + NADH + H+ (R08549, EC 1.2.1.105). Catalysed by 2-oxoglutarate dehydrogenase E1 component: BRLA_c026670; dihydrolipoyl dehydrogenase: BRLA_c017230, BRLA_c019060, BRLA_c029030; 2-oxoglutarate dehydrogenase E2 component (dihydrolipoamide succinyltransferase): BRLA_c026660.
* 4-Aminobutanoate <=> Succinate semialdehyde. 4-Aminobutanoate + 2-Oxoglutarate <=> Succinate semialdehyde + L-Glutamate (R01648, EC 2.6.1.19). Catalysed by 4-aminobutyrate aminotransferase / (S)-3-amino-2-methylpropionate transaminase / 5-aminovalerate transaminase: BRLA_c010450.
* L-Glutamyl-tRNA(Glu) <=> (S)-4-Amino-5-oxopentanoate. L-Glutamyl-tRNA(Glu) + NADPH + H+ <=> (S)-4-Amino-5-oxopentanoate + tRNA(Glu) + NADP+ (R04109, EC 1.2.1.70). Catalysed by glutamyl-tRNA reductase: BRLA_c012210.
* (S)-4-Amino-5-oxopentanoate <=> 5-Aminolevulinate. 5-Aminolevulinate <=> (S)-4-Amino-5-oxopentanoate (R02272, EC 5.4.3.8). Catalysed by glutamate-1-semialdehyde 2,1-aminomutase: BRLA_c007390, BRLA_c012280.
* 5-Aminolevulinate <=> Porphobilinogen. 2 5-Aminolevulinate <=> Porphobilinogen + 2 H2O (R00036, EC 4.2.1.24). Catalysed by porphobilinogen synthase: BRLA_c012260.
* Porphobilinogen <=> Hydroxymethylbilane. 4 Porphobilinogen + H2O <=> Hydroxymethylbilane + 4 Ammonia (R00084, EC 2.5.1.61). Catalysed by hydroxymethylbilane synthase: BRLA_c012240.
* Hydroxymethylbilane <=> Uroporphyrinogen III. Hydroxymethylbilane <=> Uroporphyrinogen III + H2O (R03165, EC 4.2.1.75). Catalysed by uroporphyrinogen III methyltransferase / synthase: BRLA_c012250.
* Uroporphyrinogen III <=> Precorrin 2. 2 S-Adenosyl-L-methionine + Uroporphyrinogen III <=> 2 S-Adenosyl-L-homocysteine + Precorrin 2 (R03194, EC 2.1.1.107). Catalysed by uroporphyrinogen III methyltransferase / synthase: BRLA_c012250.
* Isocitrate <=> Glyoxylate. Isocitrate <=> Succinate + Glyoxylate (R00479, EC 4.1.3.1). Catalysed by isocitrate/methylisocitrate lyase: BRLA_c000340.
* 3-Phospho-D-glycerate <=> 3-Phosphonooxypyruvate. 3-Phospho-D-glycerate + NAD+ <=> 3-Phosphonooxypyruvate + NADH + H+ (R01513, EC 1.1.1.95). Catalysed by D-3-phosphoglycerate dehydrogenase / 2-oxoglutarate reductase: BRLA_c018540.
* D-Glyceraldehyde 3-phosphate <=> 3-Phospho-D-glycerate. D-Glyceraldehyde 3-phosphate + NADP+ + H2O <=> 3-Phospho-D-glycerate + NADPH + H+ (R01058, EC 1.2.1.9). Catalysed by glyceraldehyde-3-phosphate dehydrogenase (NADP+): BRLA_c009850.
* Glycerone phosphate <=> Methylglyoxal. Glycerone phosphate <=> Methylglyoxal + Orthophosphate (R01016, EC 4.2.3.3). Catalysed by methylglyoxal synthase: BRLA_c019470.
* D-Ribose 5-phosphate <=> 5-Phospho-alpha-D-ribose 1-diphosphate. ATP + D-Ribose 5-phosphate <=> AMP + 5-Phospho-alpha-D-ribose 1-diphosphate (R01049, EC 2.7.6.1). Catalysed by ribose-phosphate pyrophosphokinase: BRLA_c000730.
* D-Lysine <=> 6-Amino-2-oxohexanoate. D-Lysine + 2-Oxo acid <=> 6-Amino-2-oxohexanoate + D-Amino acid (R02851, EC 2.6.1.21). Catalysed by D-alanine transaminase: BRLA_c016040.
* L-Serine <=> O-Acetyl-L-serine. L-Serine + Acetyl-CoA <=> O-Acetyl-L-serine + CoA (R00586, EC 2.3.1.30). Catalysed by serine O-acetyltransferase: BRLA_c001550.
* Hydrogen sulfide + O-Acetyl-L-serine <=> Acetate + L-Cysteine. O-Acetyl-L-serine + Hydrogen sulfide <=> L-Cysteine + Acetate (R00897, EC 2.5.1.47). Catalysed by cysteine synthase: BRLA_c001260, BRLA_c014710.
* L-Serine <=> 5,10-Methylenetetrahydromethanopterin. L-Serine + 5,6,7,8-Tetrahydromethanopterin <=> 5,10-Methylenetetrahydromethanopterin + Glycine + H2O (R09099, EC 2.1.2.1). Catalysed by glycine hydroxymethyltransferase: BRLA_c044450.
* 2-Phospho-D-glycerate <=> 3-Phospho-D-glycerate (R01518, EC 5.4.2.11, 5.4.2.12). Catalysed by 2,3-bisphosphoglycerate-dependent phosphoglycerate mutase: BRLA_c026320; 2,3-bisphosphoglycerate-independent phosphoglycerate mutase: BRLA_c042990; 2,3-bisphosphoglycerate-dependent phosphoglycerate mutase: BRLA_c039000.
* alpha-D-Glucose 6-phosphate <=> beta-D-Fructose 6-phosphate (R02740, EC 5.3.1.9). Catalysed by glucose-6-phosphate isomerase: BRLA_c006620.
* Homogentisate <=> 4-Maleylacetoacetate. Homogentisate + Oxygen <=> 4-Maleylacetoacetate (R02519, EC 1.13.11.5). Catalysed by homogentisate 1,2-dioxygenase: BRLA_c038310.
* 4-Hydroxybenzoate <=> Phenol. 4-Hydroxybenzoate <=> Phenol + CO2 (R01238, EC 4.1.1.61). Catalysed by flavin prenyltransferase: BRLA_c019130; 4-hydroxybenzoate decarboxylase subunit C: BRLA_c028220.
* Formate <=> CO2. Formate + NAD+ <=> H+ + CO2 + NADH (R00519, EC 1.17.1.9). Catalysed by formate dehydrogenase major subunit: BRLA_c025610.
* 2,3-Dihydroxytoluene <=> 2-Hydroxy-6-keto-2,4-heptadienoate. 2,3-Dihydroxytoluene + Oxygen <=> 2-Hydroxy-6-keto-2,4-heptadienoate (R04089, EC 1.13.11.2). Catalysed by catechol 2,3-dioxygenase: BRLA_c039070.
* L-Aspartate 4-semialdehyde <=> (2S,4S)-4-Hydroxy-2,3,4,5-tetrahydrodipicolinate. L-Aspartate 4-semialdehyde + Pyruvate <=> (2S,4S)-4-Hydroxy-2,3,4,5-tetrahydrodipicolinate + H2O (R10147, EC 4.3.3.7). Catalysed by 4-hydroxy-tetrahydrodipicolinate synthase: BRLA_c032400.
* 3-Hydroxypimeloyl-CoA <=> 3-Oxopimeloyl-CoA. 3-Hydroxypimeloyl-CoA + NAD+ <=> 3-Oxopimeloyl-CoA + NADH + H+ (R05305, EC 1.1.1.35). Catalysed by 3-hydroxyacyl-CoA dehydrogenase: BRLA_c042030.
* 3-Oxopimeloyl-CoA <=> Glutaryl-CoA. 3-Oxopimeloyl-CoA + CoA <=> Glutaryl-CoA + Acetyl-CoA (R05586, EC 2.3.1.16). Catalysed by acetyl-CoA acyltransferase: BRLA_c042020.
* Ammonia <=> L-Glutamine. ATP + L-Glutamate + Ammonia <=> ADP + Orthophosphate + L-Glutamine (R00253, EC 6.3.1.2). Catalysed by glutamine synthetase: BRLA_c030610.
* (S)-Ureidoglycolate <=> Oxalureate. (S)-Ureidoglycolate + NAD+ <=> Oxalureate + NADH + H+ (R02935, EC 1.1.1.350). Catalysed by ureidoglycolate dehydrogenase (NAD+): BRLA_c022460, BRLA_c022470.
* (S)-Ureidoglycolate <=> Oxalureate. (S)-Ureidoglycolate + NADP+ <=> Oxalureate + NADPH + H+ (R02936, EC 1.1.1.154). Catalysed by ureidoglycolate dehydrogenase (NAD+): BRLA_c022460, BRLA_c022470.
* Allantoate <=> (S)-Ureidoglycine. Allantoate + H2O <=> (S)-Ureidoglycine + Ammonia + CO2 (R02423, EC 3.5.3.9). Catalysed by allantoate deiminase: BRLA_c022430, BRLA_c024370.
* (S)-Ureidoglycine <=> (S)-Ureidoglycolate. (S)-Ureidoglycine + H2O <=> (S)-Ureidoglycolate + Ammonia (R05554, EC 3.5.3.26). Catalysed by (S)-ureidoglycine aminohydrolase: BRLA_c022450.
* 3'-Phosphoadenylyl sulfate <=> Adenylyl sulfate. 3'-Phosphoadenylyl sulfate + H2O <=> Adenylyl sulfate + Orthophosphate (R00508, EC 3.1.3.7). Catalysed by bifunctional oligoribonuclease and PAP phosphatase NrnA: nrnA_1 (BRLA_c032530).
* O-Succinyl-L-homoserine + Hydrogen sulfide <=> L-Homocysteine + Succinate (R01288, EC 2.5.1.48). Catalysed by cystathionine gamma-synthase: BRLA_c010870.
* Hydrogen sulfide <=> Polysulfide. n Hydrogen sulfide + n Quinone <=> Polysulfide + n Hydroquinone (R10152, EC 1.8.5.4). Catalysed by sulfide:quinone oxidoreductase: BRLA_c041130.
* Hydrogen sulfide <=> Sulfur. Hydrogen sulfide + NAD+ <=> Sulfur + NADH + H+ (R10419, EC 1.8.1.18). Catalysed by CoA-dependent NAD(P)H sulfur oxidoreductase: BRLA_c027780.
* Hydrogen sulfide <=> Sulfur. Hydrogen sulfide + NADP+ <=> Sulfur + NADPH + H+ (R10438, EC 1.8.1.18). Catalysed by CoA-dependent NAD(P)H sulfur oxidoreductase: BRLA_c027780.
* Thiosulfate <=> Sulfite. Thiosulfate + Cyanide ion <=> Sulfite + Thiocyanate (R01931, EC 2.8.1.1). Catalysed by thiosulfate/3-mercaptopyruvate sulfurtransferase: BRLA_c015200.
* Carbamoyl phosphate <=> Ammonia + CO2. ATP + Ammonia + HCO3- <=> ADP + Carbamoyl phosphate + H2O (R00150, EC 2.7.2.2). Catalysed by carbamate kinase: BRLA_c022510.
* UDP-glucose <=> UDP-glucuronate. UDP-glucose + H2O + 2 NAD+ <=> UDP-glucuronate + 2 NADH + 2 H+ (R00286, EC 1.1.1.22). Catalysed by UDPglucose 6-dehydrogenase: BRLA_c019790.
* Ethanol <=> Acetaldehyde. Ethanol + NAD+ <=> Acetaldehyde + NADH + H+ (R00754, EC 1.1.1.1). Catalysed by acetaldehyde dehydrogenase / alcohol dehydrogenase: adhE_4.
* D-Fructose 1-phosphate <=> Glycerone phosphate. D-Fructose 1-phosphate <=> Glycerone phosphate + D-Glyceraldehyde (R02568, EC 4.1.2.13). Catalysed by fructose-bisphosphate aldolase, class II: BRLA_c044630.
* alpha-D-Glucose <=> beta-D-Glucose (R01602, EC 5.1.3.3). Catalysed by aldose 1-epimerase: BRLA_c036030.
* beta-D-Glucose <=> beta-D-Glucose 6-phosphate. ATP + beta-D-Glucose <=> ADP + beta-D-Glucose 6-phosphate (R01600, EC 2.7.1.2). Catalysed by glucokinase: BRLA_c005400.
* alpha-D-Glucose <=> alpha-D-Glucose 6-phosphate. ATP + alpha-D-Glucose <=> ADP + alpha-D-Glucose 6-phosphate (R01786, EC 2.7.1.2). Catalysed by glucokinase: BRLA_c005400.
* Butanal <=> Butanoyl-CoA. Butanal + CoA + NAD+ <=> Butanoyl-CoA + NADH + H+ (R01172, EC 1.2.1.10). Catalysed by acetaldehyde dehydrogenase (acetylating): adhE_1, adhE_3; acetaldehyde dehydrogenase / alcohol dehydrogenase: adhE_4.
* Butanoyl-CoA <=> Crotonoyl-CoA. Butanoyl-CoA + FAD <=> FADH2 + Crotonoyl-CoA (R01175, EC 1.3.8.1). Catalysed by butyryl-CoA dehydrogenase: BRLA_c044700.
* L-Homoserine <=> O-Phospho-L-homoserine. ATP + L-Homoserine <=> ADP + O-Phospho-L-homoserine (R01771, EC 2.7.1.39). Catalysed by homoserine kinase: BRLA_c012640.
* O-Phospho-L-homoserine <=> L-Threonine. O-Phospho-L-homoserine + H2O <=> L-Threonine + Orthophosphate (R01466, EC 4.2.3.1). Catalysed by threonine synthase: BRLA_c012630.
* L-Homoserine <=> L-Aspartate 4-semialdehyde. L-Homoserine + NAD+ <=> L-Aspartate 4-semialdehyde + NADH + H+ (R01773, EC 1.1.1.3). Catalysed by homoserine dehydrogenase: BRLA_c012620.
* L-Homoserine <=> L-Aspartate 4-semialdehyde. L-Homoserine + NADP+ <=> L-Aspartate 4-semialdehyde + NADPH + H+ (R01775, EC 1.1.1.3). Catalysed by homoserine dehydrogenase: BRLA_c012620.
* L-Homoserine <=> O-Succinyl-L-homoserine. Succinyl-CoA + L-Homoserine <=> CoA + O-Succinyl-L-homoserine (R01777, EC 2.3.1.46). Catalysed by homoserine O-acetyltransferase/O-succinyltransferase: BRLA_c011700.
* (S)-Lactate <=> Pyruvate. (S)-Lactate + NAD+ <=> Pyruvate + NADH + H+ (R00703, EC 1.1.1.27). Catalysed by L-lactate dehydrogenase: BRLA_c000190.
* N-Succinyl-LL-2,6-diaminoheptanedioate <=> LL-2,6-Diaminoheptanedioate. N-Succinyl-LL-2,6-diaminoheptanedioate + H2O <=> Succinate + LL-2,6-Diaminoheptanedioate (R02734, EC 3.5.1.18). Catalysed by succinyl-diaminopimelate desuccinylase: BRLA_c039850.
* LL-2,6-Diaminoheptanedioate <=> meso-2,6-Diaminoheptanedioate (R02735, EC 5.1.1.7). Catalysed by diaminopimelate epimerase: BRLA_c038720.
* meso-2,6-Diaminoheptanedioate <=> L-Lysine. meso-2,6-Diaminoheptanedioate <=> L-Lysine + CO2 (R00451, EC 4.1.1.20). Catalysed by diaminopimelate decarboxylase: BRLA_c017640.
* Oxamate + Carbamoyl phosphate <=> Oxalureate. Carbamoyl phosphate + Oxamate <=> Orthophosphate + Oxalureate (R02937, EC 2.1.3.5). Catalysed by oxamate carbamoyltransferase subunit AllF: BRLA_c022480; oxamate carbamoyltransferase subunit AllG: BRLA_c022490.
* L-Fuculose 1-phosphate <=> (S)-Lactaldehyde + Glycerone phosphate. L-Fuculose 1-phosphate <=> Glycerone phosphate + (S)-Lactaldehyde (R02262, EC 4.1.2.17). Catalysed by L-fuculose-phosphate aldolase: ulaF (BRLA_c026030).
* D-Fructose <=> D-Fructose 1-phosphate. Protein N(pi)-phospho-L-histidine + D-Fructose <=> Protein histidine + D-Fructose 1-phosphate (R03232, EC 2.7.1.202). Catalysed by fructose PTS system EIIBC or EIIC component: fruA (BRLA_c008640).
* D-Allose 6-phosphate <=> D-Allulose 6-phosphate (R09030, EC 5.3.1.6). Catalysed by ribose 5-phosphate isomerase B: ywlF.
* 3-Hydroxy-3-(4-methylpent-3-en-1-yl)glutaryl-CoA <=> 7-Methyl-3-oxo-6-octenoyl-CoA. 3-Hydroxy-3-(4-methylpent-3-en-1-yl)glutaryl-CoA <=> 7-Methyl-3-oxo-6-octenoyl-CoA + Acetate (R08090, EC 4.1.3.4). Catalysed by hydroxymethylglutaryl-CoA lyase: yngG (BRLA_c035090).
* 7-Methyl-3-oxo-6-octenoyl-CoA <=> 5-Methylhex-4-enoyl-CoA + Acetyl-CoA. 7-Methyl-3-oxo-6-octenoyl-CoA + CoA <=> 5-Methylhex-4-enoyl-CoA + Acetyl-CoA (R08091, EC 2.3.1.16). Catalysed by acetyl-CoA acyltransferase: BRLA_c042020.
* 5-Methyl-3-oxo-4-hexenoyl-CoA <=> 3-Methylcrotonyl-CoA. 5-Methyl-3-oxo-4-hexenoyl-CoA + CoA <=> 3-Methylcrotonyl-CoA + Acetyl-CoA (R08095, EC 2.3.1.16). Catalysed by acetyl-CoA acyltransferase: BRLA_c042020.
* 2-Aminoethylphosphonate <=> Phosphonoacetaldehyde. 2-Aminoethylphosphonate + Pyruvate <=> Phosphonoacetaldehyde + L-Alanine (R04152, EC 2.6.1.37). Catalysed by 2-aminoethylphosphonate-pyruvate transaminase: BRLA_c033990.
* 2,3,4,5-Tetrahydrodipicolinate <=> (2S,4S)-4-Hydroxy-2,3,4,5-tetrahydrodipicolinate. 2,3,4,5-Tetrahydrodipicolinate + NAD+ + H2O <=> (2S,4S)-4-Hydroxy-2,3,4,5-tetrahydrodipicolinate + NADH + H+ (R04198, EC 1.17.1.8). Catalysed by 4-hydroxy-tetrahydrodipicolinate reductase: BRLA_c019460.
* 2,3,4,5-Tetrahydrodipicolinate <=> (2S,4S)-4-Hydroxy-2,3,4,5-tetrahydrodipicolinate. 2,3,4,5-Tetrahydrodipicolinate + NADP+ + H2O <=> (2S,4S)-4-Hydroxy-2,3,4,5-tetrahydrodipicolinate + NADPH + H+ (R04199, EC 1.17.1.8). Catalysed by 4-hydroxy-tetrahydrodipicolinate reductase: BRLA_c019460.
* N-Succinyl-LL-2,6-diaminoheptanedioate <=> N-Succinyl-2-L-amino-6-oxoheptanedioate. N-Succinyl-LL-2,6-diaminoheptanedioate + 2-Oxoglutarate <=> N-Succinyl-2-L-amino-6-oxoheptanedioate + L-Glutamate (R04475, EC 2.6.1.17). Catalysed by acetylornithine/N-succinyldiaminopimelate aminotransferase: BRLA_c035570, BRLA_c043510.
* 3-Sulfocatechol <=> 2-Hydroxymuconate. 3-Sulfocatechol + Oxygen + H2O <=> 2-Hydroxymuconate + Sulfite (R07795, EC 1.13.11.2). Catalysed by catechol 2,3-dioxygenase: BRLA_c039070.
* Parathion <=> Paraoxon. Parathion + [Reduced NADPH---hemoprotein reductase] + Oxygen <=> Paraoxon + [Oxidized NADPH---hemoprotein reductase] + Sulfur + H2O (R05259, EC 1.14.14.1). Catalysed by cytochrome P450 / NADPH-cytochrome P450 reductase: BRLA_c016970, BRLA_c023790.
* Chloroacetaldehyde <=> Chloroacetic acid. Chloroacetaldehyde + NAD+ + H2O <=> Chloroacetic acid + NADH + H+ (R05286, EC 1.2.1.3). Catalysed by aldehyde dehydrogenase (NAD+): BRLA_c045100.
* Chloroacetic acid <=> Glycolate. Chloroacetic acid + H2O <=> Glycolate + Hydrochloric acid (R05287, EC 3.8.1.2). Catalysed by 2-haloacid dehalogenase: yfnB (BRLA_c027790).
* trans-3-Chloro-2-propene-1-ol <=> trans-3-Chloroallyl aldehyde. trans-3-Chloro-2-propene-1-ol + NAD+ <=> trans-3-Chloroallyl aldehyde + NADH + H+ (R05233, EC 1.1.1.1). Catalysed by acetaldehyde dehydrogenase / alcohol dehydrogenase: adhE_4.
* trans-3-Chloroallyl aldehyde <=> trans-3-Chloroacrylic acid. trans-3-Chloroallyl aldehyde + H2O <=> trans-3-Chloroacrylic acid + 2 H+ (R05237, EC 1.2.1.3). Catalysed by aldehyde dehydrogenase (NAD+): BRLA_c045100.
* cis-3-Chloro-2-propene-1-ol <=> cis-3-Chloroallyl aldehyde. cis-3-Chloro-2-propene-1-ol + NAD+ <=> cis-3-Chloroallyl aldehyde + NADH + H+ (R05234, EC 1.1.1.1). Catalysed by acetaldehyde dehydrogenase / alcohol dehydrogenase: adhE_4.
* cis-3-Chloroallyl aldehyde <=> cis-3-Chloroacrylic acid. cis-3-Chloroallyl aldehyde + H2O <=> cis-3-Chloroacrylic acid + 2 H+ (R05238, EC 1.2.1.3). Catalysed by aldehyde dehydrogenase (NAD+): BRLA_c045100.
* 3-Vinylcatechol <=> 2-Hydroxy-6-oxoocta-2,4,7-trienoate. 3-Vinylcatechol + Oxygen <=> 2-Hydroxy-6-oxoocta-2,4,7-trienoate (R05404, EC 1.13.11.2). Catalysed by catechol 2,3-dioxygenase: BRLA_c039070.
* Benzoylacetyl-CoA <=> Benzoyl-CoA. Benzoylacetyl-CoA + CoA <=> Benzoyl-CoA + Acetyl-CoA (R05506, EC 2.3.1.16). Catalysed by acetyl-CoA acyltransferase: BRLA_c042020.
* 4-Chlorocatechol <=> 5-Chloro-2-hydroxymuconic semialdehyde. 4-Chlorocatechol + Oxygen <=> 5-Chloro-2-hydroxymuconic semialdehyde (R05406, EC 1.13.11.2). Catalysed by catechol 2,3-dioxygenase: BRLA_c039070.
* Ferulate <=> Feruloyl-CoA. Ferulate + CoA + ATP <=> Feruloyl-CoA + Products of ATP breakdown (R05744, EC 6.2.1.34). Catalysed by trans-feruloyl-CoA synthase: BRLA_c026580.
* 1-Hydroxymethylnaphthalene <=> 1-Naphthaldehyde. 1-Hydroxymethylnaphthalene + NAD+ <=> 1-Naphthaldehyde + NADH + H+ (R06917, EC 1.1.1.1). Catalysed by acetaldehyde dehydrogenase / alcohol dehydrogenase: adhE_4.
* (2-Naphthyl)methanol <=> 2-Naphthaldehyde. (2-Naphthyl)methanol + NAD+ <=> 2-Naphthaldehyde + NADH + H+ (R06927, EC 1.1.1.1). Catalysed by acetaldehyde dehydrogenase / alcohol dehydrogenase: adhE_4.
* 3-Hydroxy-5-oxohexanoate <=> 3-Hydroxy-5-oxohexanoyl-CoA. 3-Hydroxy-5-oxohexanoate + Acetyl-CoA <=> 3-Hydroxy-5-oxohexanoyl-CoA + Acetate (R07832, EC 2.8.3.8). Catalysed by acetate CoA/acetoacetate CoA-transferase alpha subunit: BRLA_c014530; acetate CoA/acetoacetate CoA-transferase beta subunit: BRLA_c014540.
* 2,4-Diamino-6-nitrotoluene <=> 2,4-Diamino-6-hydroxylaminotoluene (R08034, EC 1.2.7.1). Catalysed by pyruvate ferredoxin oxidoreductase alpha subunit: porA; pyruvate ferredoxin oxidoreductase gamma subunit: porC.
* Gallate <=> 1,2,3-Trihydroxybenzene. Gallate <=> 1,2,3-Trihydroxybenzene + CO2 (R03247, EC 4.1.1.59). Catalysed by gallate decarboxylase subunit D: BRLA_c040260.
* D-Glucosaminate-6-phosphate <=> 2-Dehydro-3-deoxy-6-phospho-D-gluconate. D-Glucosaminate-6-phosphate <=> 2-Dehydro-3-deoxy-6-phospho-D-gluconate + Ammonia (R10408, EC 4.3.1.29). Catalysed by D-glucosaminate-6-phosphate ammonia-lyase: BRLA_c026970.
* 3,24-Dioxocholest-4-en-26-oyl-CoA <=> 3-Oxochol-4-en-24-oyl-CoA. 3,24-Dioxocholest-4-en-26-oyl-CoA + CoA <=> 3-Oxochol-4-en-24-oyl-CoA + Propanoyl-CoA (R13467, EC 2.3.1.16). Catalysed by acetyl-CoA acyltransferase: BRLA_c042020.
* 3,22-Dioxochol-4-en-24-oyl-CoA <=> 3-Oxopregnene-20-carboxyl-CoA. 3,22-Dioxochol-4-en-24-oyl-CoA + CoA <=> 3-Oxopregnene-20-carboxyl-CoA + Acetyl-CoA (R13471, EC 2.3.1.16). Catalysed by acetyl-CoA acyltransferase: BRLA_c042020.
* 3-[(3aS,4S,5R,7aS)-5-Hydroxy-7a-methyl-1-oxooctahydro-1H-inden-4-yl]-3-oxopropanoyl-CoA <=> (3aS,4S,5R,7aS)-5-Hydroxy-7a-methyl-1-oxooctahydro-1H-indene-4-carboxyl-CoA + Acetyl-CoA. 3-[(3aS,4S,5R,7aS)-5-Hydroxy-7a-methyl-1-oxooctahydro-1H-inden-4-yl]-3-oxopropanoyl-CoA + CoA <=> (3aS,4S,5R,7aS)-5-Hydroxy-7a-methyl-1-oxooctahydro-1H-indene-4-carboxyl-CoA + Acetyl-CoA (R13479, EC 2.3.1.16). Catalysed by acetyl-CoA acyltransferase: BRLA_c042020.
* 9-Carboxy-6-methyl-3,7-dioxononanoyl-CoA <=> 7-Carboxy-4-methyl-5-oxoheptanoyl-CoA. 9-Carboxy-6-methyl-3,7-dioxononanoyl-CoA + CoA <=> 7-Carboxy-4-methyl-5-oxoheptanoyl-CoA + Acetyl-CoA (R13483, EC 2.3.1.16). Catalysed by acetyl-CoA acyltransferase: BRLA_c042020.

[Other genes on the map]
* BRLA_c018840: Na(+)-translocating NADH-quinone reductase subunit F [K04755]
* fdx (BRLA_c018850): 2Fe-2S ferredoxin Fdx [K04755]

This pathway is Microbial metabolism in diverse environments - Brevibacillus laterosporus.
KEGG pathway blr01120

[Modules complete in this genome]
* Pentose phosphate pathway, non-oxidative phase, fructose-6P => ribose-5P (M00007)
* Assimilatory nitrate reduction, nitrate => ammonia (M00531)
* Phosphate acetyltransferase-acetate kinase pathway, acetyl-CoA => acetate (M00579)
* Methylcitrate cycle (M00982)
* Sulfur reduction, sulfur => sulfide (M00986)
